One subsystem of 211110.3 (emmamglass/PATHGENN), a genome-scale metabolic model of Streptococcus agalactiae NEM316: 17 reactions and 21 genes.
The model file names no subsystems; reactions are grouped by the subsystem or pathway that their identifiers have in BiGG, VMH, KEGG or MetaCyc, so a group may be only a fragment of its pathway.
Gene identifiers with a prefix, such as pdc:CDIF630_02014, appear to be sequence matches in KEGG and can belong to other species.

reaction | equation | compartment | EC | gene rule | PMID
L-O-Phosphoserine phosphohydrolase | phosphoserine + H2O -> L-Serine + Phosphate | cytosol | 3.1.3.3 | pdc:CDIF630_02014 or sag:SAG0625 | -
L-Serine Ammonia-Lyase | L-Serine -> NH3 + Pyruvate | cytosol | 4.2.1.13, 4.3.1.17, 4.3.1.19 | sag:SAG2145 or sag:SAG2146 | -
5,10-Methylenetetrahydrofolate:glycine hydroxymethyltransferase | L-Serine + Tetrahydrofolate <-> H2O + Glycine + 5-10-Methylenetetrahydrofolate | cytosol | 2.1.2.1 | san:glyA | -
Rxn0-5234.M.Chlamyexp.L-Allo-Threonine | L-Allothreonine <-> Glycine + Acetaldehyde | cytosol | 4.1.2.48, 4.1.2.49, 4.1.2.5 | san:gbs1799 | -
Threonine Aldolase | L-Threonine <-> Glycine + Acetaldehyde | cytosol | 4.1.2.5 | san:gbs1799 | -
S-Aminomethyldihydrolipoylprotein:(6S)-Tetrahydrofolate Aminomethyltransferase (Ammonia-Forming) | S-Aminomethyldihydrolipoylprotein + Tetrahydrofolate <-> NH3 + 5-10-Methylenetetrahydrofolate + Dihydrolipolprotein | cytosol | 2.1.2.10 | led:BBK82_43710 | -
dihydrolipoylprotein:NAD+ oxidoreductase | Dihydrolipolprotein + NAD <-> Lipoylprotein + NADH + H+ | cytosol | 1.8.1.4 | sag:SAG0881 or ckn:Calkro_1927 | -
Homoserine Dehydrogenase | L-Homoserine + NAD <-> L-Aspartate4-semialdehyde + NADH + H+ | cytosol | 1.1.1.3 | san:gbs1187 | -
Homoserine Dehydrogenase | NADP + L-Homoserine <-> NADPH + H+ + L-Aspartate4-semialdehyde | cytosol | 1.1.1.3 | san:gbs1187 | -
Aspartate-Semialdehyde Dehydrogenase | 4-Phospho-L-aspartate + NADPH + H+ <-> NADP + Phosphate + L-Aspartate4-semialdehyde | cytosol | 1.2.1.11 | kci:CKCE_0405 or sag:SAG1051 | -
D-Glycerate Dehydrogenase | NAD + Glycerate <-> Hydroxypyruvate + NADH + H+ | cytosol | 1.1.1.26, 1.1.1.29, 1.1.1.81 | sag:SAG1806 | -
R09800 | Ectoine + H2O <-> (2S)-2-acetamido-4-aminobutanoate | cytosol | 3.5.4.44 | vil:CFK37_11340 or rel:REMIM1_PC00118 or gtn:GTNG_2272 | -
3Php Transaminase | 2-Oxoglutarate + phosphoserine <-> 3-Phosphonooxypyruvate + L-Glutamate | cytosol | 2.6.1.52 | san:serC | -
Phosphoglycerate Dehydrogenase | NAD + 3-Phosphoglycerate <-> NADH + H+ + 3-Phosphonooxypyruvate | cytosol | 1.1.1.95 | san:gbs1619 | -
ATP:L-homoserine O-phosphotransferase | ATP + L-Homoserine -> O-Phospho-L-homoserine + ADP + H+ | cytosol | 2.7.1.39 | san:gbs1186 | -
O-Phospho-L-homoserine phospho-lyase (adding water) | H2O + O-Phospho-L-homoserine -> L-Threonine + Phosphate | cytosol | 4.2.3.1, 4.2.99.2 | san:thrC | -
Aspartate Kinase | ATP + L-Aspartate <-> ADP + 4-Phospho-L-aspartate | cytosol | 2.7.2.4 | san:gbs0327 | -

Subsystem: Glycine, serine and threonine metabolism